Unconfirmed_Organism:___SEED_model (rprops/Ramlibacter--CW): Reactions with no subsystem (part 1 of 2)
Organism: an organism or community that the file does not name
217 reactions and 194 genes.

1. FACOAL160(ISO), EC 6.2.1.3
   ATP + CoA + fa6 → PPi + AMP + fa6coa  (cytosol_0)
   Genes: Ga0182879_10641 or Ga0182879_10856 or Ga0182879_10585 or Ga0182879_109853 or Ga0182879_100110 or Ga0182879_10373 or Ga0182879_105886 or Ga0182879_10483 or Ga0182879_100412

2. isohexadecanoyl-glycerol-3-phosphate O-acyltransferase, EC 2.3.1.15
   Glycerol-3-phosphate + fa6coa → CoA + 1-isohexadecanoyl-sn-glycerol 3-phosphate  (cytosol_0)
   Genes: Ga0182879_104923 and unknown gene

3. 14-methyl-pentadecanoyl-ACP:[acyl-carrier-protein] transferase, EC 2.3.1.0
   CoA + 2 H+ + 14-methyl-pentadecanoyl-ACP ⇌ fa6coa + ACP  (cytosol_0)
   Genes: Ga0182879_101041

4. Acyl carrier protein acetyltransferase
   CoA + Myristoyl-ACP ⇌ Myristoyl-CoA + ACP  (cytosol_0)
   Genes: Ga0182879_101041

5. myristoyl-glycerol-3-phosphate O-acyltransferase, EC 2.3.1.15
   Glycerol-3-phosphate + Myristoyl-CoA → CoA + 1-tetradecanoyl-sn-glycerol 3-phosphate  (cytosol_0)
   Genes: Ga0182879_104923 and unknown gene

6. stearyl-ACP:[acyl-carrier-protein] transferase, EC 2.3.1.3
   CoA + H+ + Octodecanoyl-ACP ⇌ strcoa + ACP  (cytosol_0)
   Genes: Ga0182879_101041

7. 13-methyl-tetra-decanoyl-ACP:[acyl-carrier-protein] transferase, EC 2.3.1.0
   CoA + 2 H+ + 13-methyl-tetra-decanoyl-ACP ⇌ fa3coa + ACP  (cytosol_0)
   Genes: Ga0182879_101041

8. isopentadecanoyl-glycerol-3-phosphate O-acyltransferase, EC 2.3.1.15
   Glycerol-3-phosphate + fa3coa → CoA + 1-isopentadecanoyl-sn-glycerol 3-phosphate  (cytosol_0)
   Genes: Ga0182879_104923 and unknown gene

9. 2-methylbutanoyl-CoA:[acyl-carrier-protein] transferase, EC 2.3.1.0
   2-Methylbutyryl-CoA + ACP ⇌ CoA + H+ + 2-methylbutyryl-ACP  (cytosol_0)
   Genes: Ga0182879_101041

10. 2-methylpropionyl-CoA:[acyl-carrier-protein] transferase, EC 2.3.1.0
   Isobutyryl-CoA + ACP ⇌ CoA + H+ + isobutyryl-ACP  (cytosol_0)
   Genes: Ga0182879_101041

11. 14-methyl-hexa-decanoyl-ACP:[acyl-carrier-protein] transferase, EC 2.3.1.0
   CoA + 2 H+ + 14-methyl-hexa-decanoyl-ACP ⇌ fa12coa + ACP  (cytosol_0)
   Genes: Ga0182879_101041

12. anteisoheptadecanoyl-glycerol-3-phosphate O-acyltransferase, EC 2.3.1.15
   Glycerol-3-phosphate + fa12coa → CoA + 1-anteisoheptadecanoyl-sn-glycerol 3-phosphate  (cytosol_0)
   Genes: Ga0182879_104923 and unknown gene

13. 12-methyl-tetra-decanoyl-ACP:[acyl-carrier-protein] transferase, EC 2.3.1.0
   CoA + 2 H+ + 12-methyl-tetra-decanoyl-ACP ⇌ fa4coa + ACP  (cytosol_0)
   Genes: Ga0182879_101041

14. anteisopentadecanoyl-glycerol-3-phosphate O-acyltransferase, EC 2.3.1.15
   Glycerol-3-phosphate + fa4coa → CoA + 1-anteisopentadecanoyl-sn-glycerol 3-phosphate  (cytosol_0)
   Genes: unknown gene and Ga0182879_104923

15. 12-methyl-tridecanoyl-ACP:[acyl-carrier-protein] transferase, EC 2.3.1.0
   CoA + 2 H+ + 12-methyl-tridecanoyl-ACP ⇌ fa1coa + ACP  (cytosol_0)
   Genes: Ga0182879_101041

16. isotetradecanoyl-glycerol-3-phosphate O-acyltransferase, EC 2.3.1.15
   Glycerol-3-phosphate + fa1coa → CoA + 1-isotetradecanoyl-sn-glycerol 3-phosphate  (cytosol_0)
   Genes: unknown gene and Ga0182879_104923

17. 15-methyl-hexa-decanoyl-ACP:[acyl-carrier-protein] transferase, EC 2.3.1.0
   CoA + 2 H+ + 15-methyl-hexa-decanoyl-ACP ⇌ fa11coa + ACP  (cytosol_0)
   Genes: Ga0182879_101041

18. isoheptadecanoyl-glycerol-3-phosphate O-acyltransferase, EC 2.3.1.15
   Glycerol-3-phosphate + fa11coa → CoA + 1-isoheptadecanoyl-sn-glycerol 3-phosphate  (cytosol_0)
   Genes: unknown gene and Ga0182879_104923

19. 3-methylbutanoyl-CoA:[acyl-carrier-protein] transferase, EC 2.3.1.0
   Isovaleryl-CoA + ACP ⇌ CoA + H+ + isovaleryl-ACP  (cytosol_0)
   Genes: Ga0182879_101041

20. GramNegativeBiomass auto biomass
   0.246697 L-Arginine + 0.00309647 K+ + 0.211073 L-Threonine + 0.00309647 Calomide + 0.00309647 2-Demethylmenaquinone 8 + 0.00309647 Mn2+ + 0.00309647 CoA + 0.00309647 Pyridoxal phosphate + 0.00309647 10-Formyltetrahydrofolate + 0.00309647 Tetrahydrofolate + 0.010648 Diisoheptadecanoylphosphatidylethanolamine + 0.127801 L-Methionine + 0.00309647 Riboflavin + 0.219088 L-Glutamine + 0.00309647 FAD + 0.0226164 dCTP + 0.00309647 GSH + 0.00309647 Spermidine + 0.00309647 Menaquinone 8 + 0.00309647 Cl- + 0.184355 L-Proline + 0.375389 L-Leucine + 0.427934 L-Alanine + 0.0761465 L-Cysteine + 0.00309647 Siroheme + 0.00309647 Co2+ + 0.00309647 ACP + 0.0250106 Bactoprenyl diphosphate + 0.00309647 5-Methyltetrahydrofolate + 0.200831 L-Aspartate + 0.0841036 CTP + 0.00309647 TPP + 0.00309647 S-Adenosyl-L-methionine + DNA replication + 0.120677 L-Tyrosine + 0.0250106 core oligosaccharide lipid A + 0.200831 L-Asparagine + 0.352233 L-Valine + 0.010648 Stearoylcardiolipin (B. subtilis) + 0.010648 Dianteisoheptadecanoylphosphatidylglycerol + Protein biosynthesis + 0.00309647 Heme + 0.00309647 NADP + 0.00309647 NAD + 0.285438 L-Lysine + 0.154519 L-Phenylalanine + 0.010648 Anteisoheptadecanoylcardiolipin (B. subtilis) + 35.5403 H2O + 0.0908319 UTP + 0.00309647 fe3 + 0.00941815 TTP + 0.010648 phosphatidylethanolamine dioctadecanoyl + 0.00941815 dATP + 0.00309647 Mg + 0.00309647 Fe2+ + 0.00309647 Ubiquinone-8 + 0.219088 L-Glutamate + 0.00309647 Zn2+ + 0.179456 L-Serine + 0.0472019 L-Tryptophan + 0.50987 Glycine + 0.135407 GTP + 0.010648 Dianteisoheptadecanoylphosphatidylethanolamine + 0.00309647 Putrescine + 40.1102 ATP + 0.0226164 dGTP + 0.010648 Isoheptadecanoylcardiolipin (B. subtilis) + 0.010648 Phosphatidylglycerol dioctadecanoyl + 0.0250106 Peptidoglycan polymer (n subunits) + 0.010648 Diisoheptadecanoylphosphatidylglycerol + 0.00309647 Cu2+ + RNA transcription + 0.00309647 Sulfate + 0.00309647 Ca2+ + 0.0792636 L-Histidine + 0.241799 L-Isoleucine → 40 ADP + 0.00309647 Cobinamide + Biomass + 0.00309647 Dimethylbenzimidazole + 40 H+ + 0.0250106 Peptidoglycan polymer (n-1 subunits) + 39.9969 Phosphate + 0.484587 PPi + 0.00309647 apo-ACP  (cytosol_0)

21. anteisoheptadecanoyl-lipoteichoic acid synthesis (n=24), linked, N-acetylglucosamine substituted, EC 2.7.8.-
   24 UDP-N-acetylglucosamine + Anteisoheptadecanoyllipoteichoic acid (n=24), linked, unsubstituted ⇌ 24 UDP + Anteisoheptadecanoyllipoteichoic acid (n=24), linked, N-acetyl-D-glucosamine  (cytosol_0)
   Genes: Ga0182879_1062126

22. carbamate hydro-lyase, EC 4.2.1.104
   H2O + Cyanate → Carbamate  (cytosol_0)
   Genes: Ga0182879_109367

23. DNA replication
   → DNA replication  (cytosol_0)
   Genes: (Ga0182879_103620 or Ga0182879_101248) and unknown genes and Ga0182879_103410 and Ga0182879_105894 and unknown genes and Ga0182879_109610 and Ga0182879_10347 and unknown genes and Ga0182879_10562 and unknown genes and Ga0182879_106715 and unknown gene and Ga0182879_103123 and unknown genes

24. aminopeptidase, EC 3.4.13.18
   H2O + gly-asp-L ⇌ Glycine + L-Aspartate  (cytosol_0)
   Genes: Ga0182879_107411

25. Gly-Phe aminopeptidase, EC 3.4.11.2
   H2O + Gly-Phe ⇌ Glycine + L-Phenylalanine  (cytosol_0)
   Genes: Ga0182879_107411

26. aminopeptidase, EC 3.4.13.18
   H2O + L-alanylglycine ⇌ Glycine + L-Alanine  (cytosol_0)
   Genes: Ga0182879_107411

27. Gly-Try aminopeptidase, EC 3.4.11.2
   H2O + Gly-Tyr ⇌ Glycine + L-Tyrosine  (cytosol_0)
   Genes: Ga0182879_107411

28. aminopeptidase, EC 3.4.13.18
   H2O + Gly-Gln ⇌ Glycine + L-Glutamine  (cytosol_0)
   Genes: Ga0182879_107411

29. Gly-Cys aminopeptidase, EC 3.4.11.2
   H2O + Gly-Cys ⇌ Glycine + L-Cysteine  (cytosol_0)
   Genes: Ga0182879_107411

30. methionyl aminopeptidase
   H2O + gly-glu-L ⇌ L-Glutamate + Glycine  (cytosol_0)
   Genes: Ga0182879_107411

31. 10-Formyltetrahydrofolate:L-glutamate ligase (ADP-forming), EC 6.3.2.12, 6.3.2.17
   ATP + L-Glutamate + 10-Formyltetrahydrofolate → ADP + Phosphate + H+ + 10-Formyl-THF-L-glutamate  (cytosol_0)
   Genes: Ga0182879_104946 and Ga0182879_104946

32. methionyl aminopeptidase
   H2O + ala-L-glu-L ⇌ L-Glutamate + L-Alanine  (cytosol_0)
   Genes: Ga0182879_107411

33. 4-Hydroxy-L-glutamate:2-oxoglutarate aminotransferase, EC 2.6.1.23
   2-Oxoglutarate + 4-Hydroxy-L-glutamate ⇌ L-Glutamate + 4-Hydroxy-2-oxoglutarate  (cytosol_0)
   Genes: Ga0182879_101134 or Ga0182879_104710 or Ga0182879_106340 or Ga0182879_101527

34. gamma glutamyltranspeptidase family protein, EC 2.3.2.2
   L-Glutamate + H+ + L-3-Cyanoalanine → H2O + CO2 + gamma-Glutamyl-3-aminopropiononitrile  (cytosol_0)
   Genes: Ga0182879_101696 or Ga0182879_10706

35. ATP:L-glutamate 1-phosphotransferase, EC 2.7.2.13
   ATP + L-Glutamate + H+ ⇌ ADP + L-Glutamyl 1-phosphate  (cytosol_0)
   Genes: Ga0182879_10301

36. methionyl aminopeptidase
   H2O + ala-L-Thr-L ⇌ L-Alanine + L-Threonine  (cytosol_0)
   Genes: Ga0182879_107411

37. aminopeptidase, EC 3.4.13.18
   H2O + Ala-Gln ⇌ L-Alanine + L-Glutamine  (cytosol_0)
   Genes: Ga0182879_107411

38. aminopeptidase, EC 3.4.13.18
   H2O + ala-L-asp-L ⇌ L-Alanine + L-Aspartate  (cytosol_0)
   Genes: Ga0182879_107411

39. aminopeptidase, EC 3.4.13.18
   H2O + Ala-His ⇌ L-Alanine + L-Histidine  (cytosol_0)
   Genes: Ga0182879_107411

40. methionyl aminopeptidase
   H2O + H+ + met-L-ala-L ⇌ L-Alanine + L-Methionine  (cytosol_0)
   Genes: Ga0182879_107411

41. aminopeptidase, EC 3.4.13.18
   H2O + Gly-Met ⇌ Glycine + L-Methionine  (cytosol_0)
   Genes: Ga0182879_107411

42. Gly-Leu aminopeptidase, EC 3.4.11.2
   H2O + Gly-Leu ⇌ Glycine + L-Leucine  (cytosol_0)
   Genes: Ga0182879_107411

43. Glycodeoxycholate amidohydrolase, EC 3.5.1.24
   H2O + Glycodeoxycholate ⇌ Glycine + Deoxycholate  (cytosol_0)
   Genes: Ga0182879_102830

44. methionyl aminopeptidase
   H2O + gly-asn-L ⇌ Glycine + L-Asparagine  (cytosol_0)
   Genes: Ga0182879_107411

45. Taurodeoxycholate amidohydrolase, EC 3.5.1.24
   H2O + Taurodeoxycholate ⇌ Taurine + Deoxycholate  (cytosol_0)
   Genes: Ga0182879_102830

46. L-Histidinol:NAD+ oxidoreductase, EC 1.1.1.23
   H2O + 2 NAD + L-Histidinol ⇌ 2 NADH + 3 H+ + L-Histidine  (cytosol_0)
   Genes: Ga0182879_106272

47. thiazole phosphate synthesis
   ATP + L-Tyrosine + L-Cysteine + 1-deoxy-D-xylulose5-phosphate → H2O + CO2 + PPi + AMP + L-Alanine + 2 H+ + 4-Methyl-5--2-phosphoethyl-thiazole + 4-Hydroxy-benzylalcohol  (cytosol_0)
   Genes: unknown gene and Ga0182879_104222 and unknown gene and Ga0182879_10793 and Ga0182879_102320 and unknown gene

48. ATP:guanidinoethyyl-methyl-phosphate phosphotransferase, EC 2.7.3.7
   ATP + Guanidinoethyl methyl phosphate ⇌ ADP + H+ + N'-Phosphoguanidinoethyl methyl phosphate  (cytosol_0)
   Genes: Ga0182879_101228

49. Sulfate adenyltransferase
   H2O + ATP + GTP + Sulfate ⇌ Phosphate + PPi + GDP + H+ + APS  (cytosol_0)
   Genes: Ga0182879_101617 and Ga0182879_101616

50. AMP sulfite thioredoxin disulfide oxidoreductaseadenosine 5 phosphosulfate forming, EC 1.8.4.10
   APS + trdrd → AMP + H+ + Sulfite + trdox  (cytosol_0)
   Genes: Ga0182879_101615 and Ga0182879_101615

51. peptide-methionine:thioredoxin-disulfide S-oxidoreductase, EC 1.8.4.12
   H2O + trdox + Peptide-L-methionine ⇌ trdrd + Peptide-L-methionine (R)-S-oxide  (cytosol_0)
   Genes: Ga0182879_10742

52. hydrogen peroxide reductase (thioredoxin), EC 1.11.1.-
   H2O2 + trdrd → 2 H2O + trdox  (cytosol_0)
   Genes: Ga0182879_107010

53. O-Succinylbenzoyl-CoA 1,4-dihydroxy-2-naphthoate-lyase, EC 4.1.3.36
   Succinylbenzoyl-CoA → CoA + 1-4-Dihydroxy-2-naphthoate  (cytosol_0)
   Genes: Ga0182879_10317 or Ga0182879_101481

54. stearoyl-cardiolipin synthase
   2 Phosphatidylglycerol dioctadecanoyl ⇌ Glycerol + Stearoylcardiolipin (B. subtilis)  (cytosol_0)
   Genes: Ga0182879_107612 or Ga0182879_109863

55. isoheptadecanoyl-cardiolipin synthase
   2 Diisoheptadecanoylphosphatidylglycerol ⇌ Glycerol + Isoheptadecanoylcardiolipin (B. subtilis)  (cytosol_0)
   Genes: Ga0182879_107612 or Ga0182879_109863

56. anteisoheptadecanoyl-cardiolipin synthase
   2 Dianteisoheptadecanoylphosphatidylglycerol ⇌ Glycerol + Anteisoheptadecanoylcardiolipin (B. subtilis)  (cytosol_0)
   Genes: Ga0182879_107612 or Ga0182879_109863

57. myristoyl-cardiolipin synthase
   2 Phosphatidylglycerol ditetradecanoyl ⇌ Glycerol + Myristoylcardiolipin (B. subtilis)  (cytosol_0)
   Genes: Ga0182879_109863 or Ga0182879_107612

58. isohexadecanoyl-cardiolipin synthase
   2 Diisohexadecanoylphosphatidylglycerol ⇌ Glycerol + Isohexadecanoylcardiolipin (B. subtilis)  (cytosol_0)
   Genes: Ga0182879_109863 or Ga0182879_107612

59. isopentadecanoyl-cardiolipin synthase
   2 Diisopentadecanoylphosphatidylglycerol ⇌ Glycerol + Isopentadecanoylcardiolipin (B. subtilis)  (cytosol_0)
   Genes: Ga0182879_109863 or Ga0182879_107612

60. palmitoyl-cardiolipin synthase
   2 Phosphatidylglycerol dihexadecanoyl ⇌ Glycerol + Palmitoylcardiolipin (B. subtilis)  (cytosol_0)
   Genes: Ga0182879_107612 or Ga0182879_109863

61. isotetradecanoyl-cardiolipin synthase
   2 Diisotetradecanoylphosphatidylglycerol ⇌ Glycerol + Isotetradecanoylcardiolipin (B. subtilis)  (cytosol_0)
   Genes: Ga0182879_107612 or Ga0182879_109863

62. anteisopentadecanoyl-cardiolipin synthase
   2 Dianteisopentadecanoylphosphatidylglycerol ⇌ Glycerol + Anteisopentadecanoylcardiolipin (B. subtilis)  (cytosol_0)
   Genes: Ga0182879_107612 or Ga0182879_109863

63. succinate dehyrdogenase
   FADH2 + Ubiquinone-8 → FAD + H+ + Ubiquinol-8  (cytosol_0)
   Genes: (Ga0182879_1051109 and Ga0182879_1051110) or Ga0182879_1051107 or Ga0182879_1051108

64. isohexadecanoyl-phosphatidate cytidylyltransferase, EC 2.7.7.41
   CTP + 1,2-diisohexadecanoyl-sn-glycerol 3-phosphate ⇌ PPi + H+ + CDP-1,2-diisohexadecanoylglycerol  (cytosol_0)
   Genes: Ga0182879_10126

65. isohexadecanoyl-CDPdiacylglycerol-serine O-phosphatidyltransferase, EC 2.7.8.8
   L-Serine + CDP-1,2-diisohexadecanoylglycerol → CMP + 2 H+ + Diisohexadecanoylphosphatidylserine  (cytosol_0)
   Genes: Ga0182879_107418 or Ga0182879_101282

66. isohexadecanoyl-phosphatidylserine decarboxylase, EC 4.1.1.65
   2 H+ + Diisohexadecanoylphosphatidylserine ⇌ CO2 + Diisohexadecanoylphosphatidylethanolamine  (cytosol_0)
   Genes: Ga0182879_106413

67. rxn03463, EC 2.4.99.8
   CMP-N-acetylneuraminate + GT1a ⇌ CMP + H+ + GQ1  (cytosol_0)
   Genes: Ga0182879_11012

68. Lactose galactohydrolase, EC 3.2.1.108, 3.2.1.23
   H2O + LACT ⇌ D-Glucose + Galactose  (cytosol_0)
   Genes: Ga0182879_106322 or Ga0182879_106322

69. Gal beta1 3GalNAc beta1 4Gal beta1 4Glc beta1 1Cer galactohydrolase, EC 3.2.1.23
   H2O + GA1 ⇌ Galactose + GA2  (cytosol_0)
   Genes: Ga0182879_106322

70. RCH2NH2:oxygen oxidoreductase(deaminating)(flavin-containing), EC 1.4.3.21, 1.4.3.4
   H2O + O2 + H+ + RCH2NH2 ⇌ NH3 + H2O2 + RCHO  (cytosol_0)
   Genes: Ga0182879_10116

71. CDP-diacylglycerol synthetase (n-C14:1), EC 2.7.7.41
   CTP + 1,2-ditetradec-7-enoyl-sn-glycerol 3-phosphate ⇌ PPi + H+ + CDP-1,2-ditetradec-7-enoylglycerol  (cytosol_0)
   Genes: Ga0182879_10126

72. Phosphatidylserine syntase (n-C14:1), EC 2.7.8.8
   L-Serine + CDP-1,2-ditetradec-7-enoylglycerol → CMP + 2 H+ + phosphatidylserine ditetradec-7-enoyl  (cytosol_0)
   Genes: Ga0182879_101282 or Ga0182879_107418

73. Phosphatidylserine decarboxylase (n-C14:1), EC 4.1.1.65
   2 H+ + phosphatidylserine ditetradec-7-enoyl ⇌ CO2 + phosphatidylethanolamine ditetradec-7-enoyl  (cytosol_0)
   Genes: Ga0182879_106413

74. 13-methyl-3-oxo-tetra-decanoyl-ACP:NADP+ oxidoreductase, EC 1.1.1.0
   NADPH + H+ + 13-methyl-3-oxo-tetra-decanoyl-ACP ⇌ NADP + 13-methyl-3-hydroxy-tetra-decanoyl-ACP  (cytosol_0)
   Genes: Ga0182879_105845 or Ga0182879_106128 or Ga0182879_10748 or Ga0182879_109832 or Ga0182879_10484 or Ga0182879_10642

75. rxn03185, EC 2.4.99.8
   CMP-N-acetylneuraminate + GD1a ⇌ CMP + H+ + GT1b  (cytosol_0)
   Genes: Ga0182879_11012

76. rxn02687, EC 1.1.1.379, 1.2.1.-
   NAD + (R)-Mandelate ⇌ NADH + H+ + Benzoylformate  (cytosol_0)
   Genes: Ga0182879_1051117

77. reduced riboflavin NAD plus oxidoreductase, EC 1.5.1.30, 1.5.1.41
   NADH + 2 H+ + Riboflavin ⇌ NAD + Reduced riboflavin  (cytosol_0)
   Genes: Ga0182879_104799

78. 8-methyl-3-oxo-nonanoyl-ACP:NADP+ oxidoreductase, EC 1.1.1.0
   NADPH + H+ + 8-methyl-3-oxo-nonanoyl-ACP ⇌ NADP + 8-methyl-3-hydroxy-nonanoyl-ACP  (cytosol_0)
   Genes: Ga0182879_105845 or Ga0182879_10484 or Ga0182879_10642 or Ga0182879_10748 or Ga0182879_106128 or Ga0182879_109832

79. palmitoyl-lipoteichoic acid synthesis (n=24), linked, N-acetylglucosamine substituted, EC 2.7.8.-
   24 UDP-N-acetylglucosamine + Palmitoyllipoteichoic acid (n=24), linked, unsubstituted ⇌ 24 UDP + Palmitoyllipoteichoic acid (n=24), linked, N-acetyl-D-glucosamine  (cytosol_0)
   Genes: Ga0182879_1062126

80. methionyl aminopeptidase
   H2O + gly-pro-L → Glycine + L-Proline  (cytosol_0)
   Genes: Ga0182879_107411

81. FACOAL150(anteiso), EC 6.2.1.3
   ATP + CoA + fa4 → PPi + AMP + fa4coa  (cytosol_0)
   Genes: Ga0182879_109853 or Ga0182879_10856 or Ga0182879_10641 or Ga0182879_10585 or Ga0182879_100412 or Ga0182879_10483 or Ga0182879_105886 or Ga0182879_10373 or Ga0182879_100110

82. 3-Hydroxyoctodecanoyl-ACP:NADP+ oxidoreductase, EC 1.1.1.0
   NADPH + H+ + 3-Oxooctodecanoyl-ACP ⇌ NADP + 3-Hydroxyoctodecanoyl-ACP  (cytosol_0)
   Genes: Ga0182879_10642 or Ga0182879_10484 or Ga0182879_10748 or Ga0182879_106128 or Ga0182879_109832 or Ga0182879_105845

83. isotetradecanoyl-phosphatidate cytidylyltransferase, EC 2.7.7.41
   CTP + 1,2-diisotetradecanoyl-sn-glycerol 3-phosphate ⇌ PPi + H+ + CDP-1,2-diisotetradecanoylglycerol  (cytosol_0)
   Genes: Ga0182879_10126

84. isotetradecanoyl-CDPdiacylglycerol-serine O-phosphatidyltransferase, EC 2.7.8.8
   L-Serine + CDP-1,2-diisotetradecanoylglycerol → CMP + 2 H+ + Diisotetradecanoylphosphatidylserine  (cytosol_0)
   Genes: Ga0182879_101282 or Ga0182879_107418

85. isotetradecanoyl-phosphatidylserine decarboxylase, EC 4.1.1.65
   2 H+ + Diisotetradecanoylphosphatidylserine ⇌ CO2 + Diisotetradecanoylphosphatidylethanolamine  (cytosol_0)
   Genes: Ga0182879_106413

86. glycerol-3-phosphate acyltransferase (C18:0), EC 2.3.1.15
   H+ + Glycerol-3-phosphate + Octadecanoyl-ACP → ACP + 1-octadecanoyl-sn-glycerol 3-phosphate  (cytosol_0)
   Genes: unknown gene and Ga0182879_104923

87. anteisopentadecanoyl-lipoteichoic acid synthesis (n=24), linked, N-acetylglucosamine substituted, EC 2.7.8.-
   24 UDP-N-acetylglucosamine + Anteisopentadecanoyllipoteichoic acid (n=24), linked, unsubstituted ⇌ 24 UDP + Anteisopentadecanoyllipoteichoic acid (n=24), linked, N-acetyl-D-glucosamine  (cytosol_0)
   Genes: Ga0182879_1062126

88. D ribose aldose ketose isomerase, EC 5.3.1.20
   D-Ribose ⇌ D-Ribulose  (cytosol_0)
   Genes: Ga0182879_1051124

89. NCAIR synthetase and NCAIR mutase
   ATP + H2CO3 + AIR → ADP + Phosphate + H+ + 5'-Phosphoribosyl-4-carboxy-5-aminoimidazole  (cytosol_0)
   Genes: Ga0182879_10307 and Ga0182879_10308

90. N-Methyl-2-oxoglutaramate methylamidohydrolase, EC 3.5.1.36
   H2O + N-Methyl-2-oxoglutaramate ⇌ 2-Oxoglutarate + Methanamine  (cytosol_0)
   Genes: Ga0182879_102616

91. methylamine:oxygen oxidoreductase (deaminating) (copper-containing), EC 1.4.3.21
   H2O + O2 + Methanamine ⇌ NH3 + H2O2 + Formaldehyde  (cytosol_0)
   Genes: Ga0182879_10116

92. formaldehyde:NAD+ oxidoreductase (mycothiol-formylating), EC 1.2.1.-, 1.2.1.66
   NAD + Formaldehyde + Mycothiol ⇌ NADH + H+ + S-Formylmycothiol  (cytosol_0)
   Genes: Ga0182879_1051117

93. methanol hydrogen peroxide oxidoreductase, EC 1.11.1.21, 1.11.1.6, 1.11.1.7
   H2O2 + Methanol ⇌ 2 H2O + Formaldehyde  (cytosol_0)
   Genes: Ga0182879_10586 or Ga0182879_106743

94. 4-methyl-3-oxo-pentanoyl-ACP:NADP+ oxidoreductase, EC 1.1.1.0
   NADPH + H+ + 4-methyl-3-oxo-pentanoyl-ACP ⇌ NADP + 4-methyl-3-hydroxy-pentanoyl-ACP  (cytosol_0)
   Genes: Ga0182879_105845 or Ga0182879_109832 or Ga0182879_10748 or Ga0182879_106128 or Ga0182879_10484 or Ga0182879_10642

95. 10-methyl-3-oxo-undecanoyl-ACP:NADP+ oxidoreductase, EC 1.1.1.0
   NADPH + H+ + 10-methyl-3-oxo-undecanoyl-ACP ⇌ NADP + 10-methyl-3-hydroxy-undecanoyl-ACP  (cytosol_0)
   Genes: Ga0182879_105845 or Ga0182879_10642 or Ga0182879_10484 or Ga0182879_10748 or Ga0182879_106128 or Ga0182879_109832

96. 4-amino-5-hydroxymethyl-2-methylpyrimidine synthetase
   H2O + AIR ⇌ 0.5 O2 + Phosphate + H+ + Glycolaldehyde + Toxopyrimidine  (cytosol_0)
   Genes: Ga0182879_102317

97. 5-methyl-3-oxo-hexanoyl-ACP:NADP+ oxidoreductase, EC 1.1.1.0
   NADPH + H+ + 5-methyl-3-oxo-hexanoyl-ACP ⇌ NADP + 5-methyl-3-hydroxy-hexanoyl-ACP  (cytosol_0)
   Genes: Ga0182879_106128 or Ga0182879_10748 or Ga0182879_109832 or Ga0182879_10642 or Ga0182879_10484 or Ga0182879_105845

98. sn-glycerol 3-phosphate:ubiquinone oxidoreductase, EC 1.1.5.3
   Glycerol-3-phosphate + Q ⇌ Glycerone-phosphate + QH2  (cytosol_0)
   Genes: Ga0182879_103060

99. sn-glycerol 3-phosphate:quinone oxidoreductase, EC 1.1.5.3
   Glycerol-3-phosphate + Chinone ⇌ Glycerone-phosphate + Quinol  (cytosol_0)
   Genes: Ga0182879_103060

100. Nitrous-oxide:(acceptor) oxidoreductase (NO-forming), EC 1.7.99.7
   Quinol + 2 NO ⇌ H2O + Chinone + Nitrous oxide  (cytosol_0)
   Genes: Ga0182879_108320

101. Undecaprenyl-diphospho-N-acetylmuramoyl-(N-acetylglucosamine)-, EC 6.3.1.2
   ATP + NH3 + Undecaprenyl-diphospho-N-acetylmuramoyl-(N-acetylglucosamine)-L-alanyl-D-glutamyl-L-lysyl-D-alanyl-D-alanine → ADP + Phosphate + H+ + Undecaprenyl-diphospho-N-acetylmuramoyl-(N-acetylglucosamine)-L-alanyl-D-glutaminyl-L-lysyl-D-alanyl-D-alanine  (cytosol_0)
   Genes: Ga0182879_105825

102. rxn03282, EC 1.1.1.1
   NAD + 5beta-Cholestane-3alpha,7alpha,26-triol ⇌ NADH + H+ + 3alpha,7alpha-Dihydroxy-5beta-cholestan-26-al  (cytosol_0)
   Genes: Ga0182879_101648 or Ga0182879_101365 or Ga0182879_109839

103. RNA transcription
   → RNA transcription  (cytosol_0)
   Genes: Ga0182879_107630 and unknown genes and Ga0182879_102911 and unknown genes and Ga0182879_101611 and unknown gene and Ga0182879_103077 and unknown genes and Ga0182879_101322

104. CDP-diacylglycerol synthetase (n-C18:0), EC 2.7.7.41
   CTP + 1,2-dioctadecanoyl-sn-glycerol 3-phosphate ⇌ PPi + H+ + CDP-1,2-dioctadecanoylglycerol  (cytosol_0)
   Genes: Ga0182879_10126

105. Phosphatidylserine syntase (n-C18:0), EC 2.7.8.8
   L-Serine + CDP-1,2-dioctadecanoylglycerol → CMP + 2 H+ + phosphatidylserine dioctadecanoyl  (cytosol_0)
   Genes: Ga0182879_107418 or Ga0182879_101282

106. Phosphatidylserine decarboxylase (n-C18:0), EC 4.1.1.65
   2 H+ + phosphatidylserine dioctadecanoyl ⇌ CO2 + phosphatidylethanolamine dioctadecanoyl  (cytosol_0)
   Genes: Ga0182879_106413

107. Ferrocytochrome-c:oxygen oxidoreductase, EC 1.7.2.1, 1.9.3.1
   O2 + 4 H+ + 4 Cytochrome c2+ ⇌ 2 H2O + 4 Cytochrome c3+  (cytosol_0)
   Genes: (Ga0182879_102622 or Ga0182879_10463) or (Ga0182879_10464 or Ga0182879_102623) or (Ga0182879_102623 or Ga0182879_10468)

108. CDP-diacylglycerol synthetase (n-C12:0), EC 2.7.7.41
   CTP + 1,2-didodecanoyl-sn-glycerol 3-phosphate ⇌ PPi + H+ + CDP-1,2-didodecanoylglycerol  (cytosol_0)
   Genes: Ga0182879_10126

109. Phosphatidylserine syntase (n-C12:0), EC 2.7.8.8
   L-Serine + CDP-1,2-didodecanoylglycerol → CMP + 2 H+ + phosphatidylserine didodecanoyl  (cytosol_0)
   Genes: Ga0182879_107418 or Ga0182879_101282

110. Phosphatidylserine decarboxylase (n-C12:0), EC 4.1.1.65
   2 H+ + phosphatidylserine didodecanoyl ⇌ CO2 + phosphatidylethanolamine didodecanoyl  (cytosol_0)
   Genes: Ga0182879_106413

111. glycerol-3-phosphate acyltransferase (C12:0), EC 2.3.1.15
   Glycerol-3-phosphate + Dodecanoyl-ACP → ACP + 1-dodecanoyl-sn-glycerol 3-phosphate  (cytosol_0)
   Genes: Ga0182879_104923 and unknown gene

112. thiol-containing-reductant:hydroperoxide oxidoreductase, EC 1.11.1.15
   2 RSH + ROOH ⇌ H2O + Alcohol + R-S-S-R  (cytosol_0)
   Genes: Ga0182879_108213

113. 7-methyl-3-oxo-octanoyl-ACP:NADP+ oxidoreductase, EC 1.1.1.0
   NADPH + H+ + 7-methyl-3-oxo-octanoyl-ACP ⇌ NADP + 7-methyl-3-hydroxy-octanoyl-ACP  (cytosol_0)
   Genes: Ga0182879_105845 or Ga0182879_10642 or Ga0182879_10484 or Ga0182879_109832 or Ga0182879_10748 or Ga0182879_106128

114. aldehyde dehydrogenase (aminoacetaldehyde, NAD)
   H2O + NAD + Aminoacetaldehyde → NADH + Glycine + 2 H+  (cytosol_0)
   Genes: Ga0182879_10892 or Ga0182879_101115